Lactobacillus gasseri strain 505 (Tjmoutinho/Lactobacillus): Streptomycin biosynthesis
Organism: Lactobacillus gasseri
5 reactions and 6 genes.
The model file names no subsystems; reactions are grouped by the subsystem or pathway that their identifiers have in BiGG, VMH, KEGG or MetaCyc, so a group may be only a fragment of its pathway.

- Glucose-1-phosphate + TTP <=> PPi + dTDPglucose in the cytosol. dTTP:alpha-D-glucose-1-phosphate thymidylyltransferase (EC 2.7.7.24), encoded by 1596__SBML_DOT&SBML_DOT__peg_._1507.
- dTDPglucose => H2O + dTDP-4-oxo-6-deoxy-D-glucose in the cytosol. dTDPglucose 4,6-hydro-lyase (EC 4.2.1.46), encoded by 1596__SBML_DOT&SBML_DOT__peg_._1508.
- dTDP-4-oxo-6-deoxy-D-glucose <=> dTDP-4-oxo-L-rhamnose in the cytosol. dTDP-4-dehydro-6-deoxy-D-glucose 3,5-epimerase (EC 5.1.3.13), encoded by 1596__SBML_DOT&SBML_DOT__peg_._1506.
- NADP + dTDP-rhamnose <=> NADPH + H+ + dTDP-4-oxo-L-rhamnose in the cytosol. dTDP-6-deoxy-L-mannose:NADP+ 4-oxidoreductase (EC 1.1.1.133), encoded by 1596__SBML_DOT&SBML_DOT__peg_._1505 or 1596__SBML_DOT&SBML_DOT__peg_._1505.
- ATP + Streptomycin <=> ADP + Streptomycin 6-phosphate in the cytosol. ATP:streptomycin 6-phosphotransferase (EC 2.7.1.72), encoded by 1596__SBML_DOT&SBML_DOT__peg_._1087 or 1596__SBML_DOT&SBML_DOT__peg_._1088.